Transport in an organism or community that the file does not name
Subsystem of TBhypo9906 (celawson87/reverseEcology), a genome-scale metabolic model of an organism or community that the file does not name. It holds 43 reactions and 41 genes.
The model file names no subsystems; reactions are grouped by the subsystem or pathway that their identifiers have in BiGG, VMH, KEGG or MetaCyc, so a group may be only a fragment of its pathway.

- H2O [cytosol] + ATP [cytosol] + met-L-ala-L [extracellular] => ADP [cytosol] + Phosphate [cytosol] + H+ [cytosol] + met-L-ala-L [cytosol]. Dipeptide transport via ABC system (met-ala) (EC 3.A.1.5.-), encoded by TBhypo9906_CDS_1660 or (TBhypo9906_CDS_1666 or TBhypo9906_CDS_1469).
- H2O [cytosol] + ATP [cytosol] + L-Valine [extracellular] => ADP [cytosol] + Phosphate [cytosol] + H+ [cytosol] + L-Valine [cytosol]. L-Valine-ABC transport (EC 3.6.3.22), encoded by TBhypo9906_CDS_1058 or TBhypo9906_CDS_1057 or TBhypo9906_CDS_1059.
- H2O [cytosol] + ATP [cytosol] + Ala-Leu [extracellular] => ADP [cytosol] + Phosphate [cytosol] + H+ [cytosol] + Ala-Leu [cytosol]. Dipeptide transport via ABC system (ala-leu) (EC 3.6.3.23, 3.A.1.5.-), encoded by TBhypo9906_CDS_1660 or (TBhypo9906_CDS_1666 or TBhypo9906_CDS_1469).
- H2O [cytosol] + ATP [cytosol] + Gly-Cys [extracellular] => ADP [cytosol] + Phosphate [cytosol] + H+ [cytosol] + Gly-Cys [cytosol]. Gly-Cys ABC transporters (EC 3.A.1.5.-), encoded by TBhypo9906_CDS_1660 or (TBhypo9906_CDS_1666 or TBhypo9906_CDS_1469).
- NADH [cytosol] + NADP [cytosol] + 2 H+ [extracellular] <=> NAD [cytosol] + NADPH [cytosol] + 2 H+ [cytosol]. NAD(P) transhydrogenase (EC 1.6.1.1), encoded by TBhypo9906_CDS_1535 and (TBhypo9906_CDS_1537 or TBhypo9906_CDS_1536).
- H2O [cytosol] + ATP [cytosol] + Phosphate [extracellular] <=> ADP [cytosol] + 2 Phosphate [cytosol] + H+ [cytosol]. Orthophosphate-ABC transport (EC 3.6.3.27, 3.A.1.7.-, 7.3.2.1), encoded by TBhypo9906_CDS_1276 and TBhypo9906_CDS_1278 and TBhypo9906_CDS_1277 and TBhypo9906_CDS_1279.
- 0.5 O2 [cytosol] + 2 H+ [cytosol] + Menaquinol 8 [cytosol] => H2O [cytosol] + 2 H+ [extracellular] + Menaquinone 8 [cytosol]. cytochrome oxidase bd (menaquinol-8: 2 protons), encoded by TBhypo9906_CDS_1723 or TBhypo9906_CDS_1724 or TBhypo9906_CDS_1604.
- H2O [cytosol] + ATP [cytosol] + Gly-Tyr [extracellular] => ADP [cytosol] + Phosphate [cytosol] + H+ [cytosol] + Gly-Tyr [cytosol]. Gly-Try ABC transporters (EC 3.A.1.5.-), encoded by TBhypo9906_CDS_1660 or (TBhypo9906_CDS_1666 or TBhypo9906_CDS_1469).
- H2O [cytosol] + ATP [cytosol] + Sulfate [extracellular] => ADP [cytosol] + Phosphate [cytosol] + Sulfate [cytosol] + H+ [cytosol]. Sulfate-ABC transport (EC 3.6.3.25), encoded by TBhypo9906_CDS_1425 and TBhypo9906_CDS_1423 and unknown gene and TBhypo9906_CDS_1424.
- NADH [cytosol] + 4.5 H+ [cytosol] + Ubiquinone-8 [cytosol] <=> NAD [cytosol] + 3.5 H+ [extracellular] + Ubiquinol-8 [cytosol]. NADH dehydrogenase (ubiquinone-8 & 3.5 protons) (EC 1.6.5.3), encoded by TBhypo9906_CDS_1313 and TBhypo9906_CDS_1314 and TBhypo9906_CDS_1312 and unknown genes and TBhypo9906_CDS_1315 and unknown genes.
- H2O [cytosol] + ATP [cytosol] + Spermidine [extracellular] => ADP [cytosol] + Phosphate [cytosol] + H+ [cytosol] + Spermidine [cytosol]. Spermidine-ABC transport (EC 3.6.3.31), encoded by unknown gene and TBhypo9906_CDS_1008 and unknown gene and TBhypo9906_CDS_927 and TBhypo9906_CDS_926 and unknown gene and TBhypo9906_CDS_1009.
- H+ [extracellular] + K+ [cytosol] <=> H+ [cytosol] + K+ [extracellular]. potassium transport out via proton antiport (EC 2.A.37.-.-), encoded by TBhypo9906_CDS_1086 or TBhypo9906_CDS_1085.
- H2O [cytosol] + ATP [cytosol] + Cys-Gly [extracellular] => ADP [cytosol] + Phosphate [cytosol] + H+ [cytosol] + Cys-Gly [cytosol]. Dipeptide transport via ABC system (cgly) (EC 3.6.3.23, 3.A.1.5.-), encoded by TBhypo9906_CDS_1660 or (TBhypo9906_CDS_1666 or TBhypo9906_CDS_1469).
- H2O [cytosol] + ATP [cytosol] + ala-L-glu-L [extracellular] => ADP [cytosol] + Phosphate [cytosol] + H+ [cytosol] + ala-L-glu-L [cytosol]. Dipeptide transport via ABC system (ala-glu) (EC 3.A.1.5.-), encoded by TBhypo9906_CDS_1660 or (TBhypo9906_CDS_1666 or TBhypo9906_CDS_1469).
- H2O [cytosol] + ATP [cytosol] + gly-asp-L [extracellular] => ADP [cytosol] + Phosphate [cytosol] + H+ [cytosol] + gly-asp-L [cytosol]. Dipeptide transport via ABC system (gly-asp) (EC 3.6.3.23), encoded by TBhypo9906_CDS_1660 or (TBhypo9906_CDS_1666 or TBhypo9906_CDS_1469).
- 0.5 O2 [cytosol] + 2.5 H+ [cytosol] + Ubiquinol-8 [cytosol] => H2O [cytosol] + 2.5 H+ [extracellular] + Ubiquinone-8 [cytosol]. cytochrome oxidase bo3 (ubiquinol-8: 2.5 protons), encoded by unknown genes and TBhypo9906_CDS_1604 and unknown genes or (TBhypo9906_CDS_1723 and TBhypo9906_CDS_1724).
- 0.5 O2 [cytosol] + 6 H+ [cytosol] + 2 Cytochrome c2+ [cytosol] <=> H2O [cytosol] + 4 H+ [extracellular] + 2 Cytochrome c3+ [cytosol]. cytochrome-c oxidase (H+/e- = 2) (EC 1.9.3.1), encoded by unknown gene and TBhypo9906_CDS_1133 and TBhypo9906_CDS_1330 and unknown gene.
- H2O [cytosol] + ATP [cytosol] + H2S2O3 [extracellular] => ADP [cytosol] + Phosphate [cytosol] + H+ [cytosol] + H2S2O3 [cytosol]. Thiosulfate-ABC transport (EC 3.6.3.25, 7.3.2.d), encoded by TBhypo9906_CDS_1423.
- H2O [cytosol] + ATP [cytosol] + Ala-His [extracellular] => ADP [cytosol] + Phosphate [cytosol] + H+ [cytosol] + Ala-His [cytosol]. Dipeptide transport via ABC system (ala-his) (EC 3.6.3.23, 3.A.1.5.-), encoded by TBhypo9906_CDS_1660 or (TBhypo9906_CDS_1666 or TBhypo9906_CDS_1469).
- H2O [cytosol] + ATP [cytosol] + Gly-Leu [extracellular] => ADP [cytosol] + Phosphate [cytosol] + H+ [cytosol] + Gly-Leu [cytosol]. Gly-Leu ABC transporters (EC 3.A.1.5.-), encoded by TBhypo9906_CDS_1660 or (TBhypo9906_CDS_1666 or TBhypo9906_CDS_1469).
- H2O [cytosol] + ATP [cytosol] + ala-L-asp-L [extracellular] => ADP [cytosol] + Phosphate [cytosol] + H+ [cytosol] + ala-L-asp-L [cytosol]. Dipeptide transport via ABC system (ala-asp) (EC 3.6.3.23, 3.A.1.5.-), encoded by TBhypo9906_CDS_1660 or (TBhypo9906_CDS_1666 or TBhypo9906_CDS_1469).
- Phosphate [cytosol] + H+ [cytosol] => Phosphate [extracellular] + H+ [extracellular]. PIt6 (EC 2.A.20.-.-), encoded by TBhypo9906_CDS_1461.
- H2O [cytosol] + ATP [cytosol] + Ala-Gln [extracellular] => ADP [cytosol] + Phosphate [cytosol] + H+ [cytosol] + Ala-Gln [cytosol]. Dipeptide transport via ABC system (ala-gln) (EC 3.6.3.23, 3.A.1.5.-), encoded by TBhypo9906_CDS_1660 or (TBhypo9906_CDS_1666 or TBhypo9906_CDS_1469).
- H2O [cytosol] + ATP [cytosol] + L-Isoleucine [extracellular] => ADP [cytosol] + Phosphate [cytosol] + H+ [cytosol] + L-Isoleucine [cytosol]. L-Isoleucine-ABC transport (EC 3.6.3.22), encoded by TBhypo9906_CDS_1058 or TBhypo9906_CDS_1059 or TBhypo9906_CDS_1057.
- H2O [cytosol] + ATP [cytosol] + L-Leucine [extracellular] => ADP [cytosol] + Phosphate [cytosol] + H+ [cytosol] + L-Leucine [cytosol]. L-Leucine-ABC transport (EC 3.6.3.22), encoded by TBhypo9906_CDS_1058 or TBhypo9906_CDS_1059 or TBhypo9906_CDS_1057.
- H2O [cytosol] + ATP [cytosol] + gly-glu-L [extracellular] => ADP [cytosol] + Phosphate [cytosol] + H+ [cytosol] + gly-glu-L [cytosol]. Dipeptide transport via ABC system (gly-glu), encoded by TBhypo9906_CDS_1660 or (TBhypo9906_CDS_1666 or TBhypo9906_CDS_1469).
- Mn2+ [extracellular] + H+ [extracellular] => Mn2+ [cytosol] + H+ [cytosol]. manganese transport in via proton symport (EC 2.A.55.-.-), encoded by TBhypo9906_CDS_1551.
- H2O [cytosol] + ATP [cytosol] + Zn2+ [extracellular] => ADP [cytosol] + Phosphate [cytosol] + Zn2+ [cytosol] + H+ [cytosol]. Zinc-ABC transport (EC 3.A.1.15.-, 7.2.2.s), encoded by unknown gene and TBhypo9906_CDS_1621 and unknown gene.
- PPi [cytosol] + H+ [cytosol] => PPi [extracellular] + H+ [extracellular]. phosphate ABC transporter permease protein, encoded by TBhypo9906_CDS_1461.
- H2O [cytosol] + ATP [cytosol] + Gly-Gln [extracellular] => ADP [cytosol] + Phosphate [cytosol] + H+ [cytosol] + Gly-Gln [cytosol]. Dipeptide transport via ABC system (gly-gln) (EC 3.6.3.23, 3.A.1.5.-), encoded by TBhypo9906_CDS_1660 or (TBhypo9906_CDS_1666 or TBhypo9906_CDS_1469).
- H2O [cytosol] + ATP [cytosol] + gly-asn-L [extracellular] => ADP [cytosol] + Phosphate [cytosol] + H+ [cytosol] + gly-asn-L [cytosol]. Dipeptide transport via ABC system (gly-asn) (EC 3.A.1.5.-), encoded by TBhypo9906_CDS_1660 or (TBhypo9906_CDS_1666 or TBhypo9906_CDS_1469).
- H+ [extracellular] + Cytosine [extracellular] <=> H+ [cytosol] + Cytosine [cytosol]. cytosine transport in via proton symport, encoded by TBhypo9906_CDS_1468 or TBhypo9906_CDS_1317 or TBhypo9906_CDS_1349 or TBhypo9906_CDS_1456.
- H2O [cytosol] + ATP [cytosol] + L-alanylglycine [extracellular] => ADP [cytosol] + Phosphate [cytosol] + H+ [cytosol] + L-alanylglycine [cytosol]. Dipeptide transport via ABC system (ala-gly) (EC 3.6.3.23, 3.A.1.5.-), encoded by TBhypo9906_CDS_1660 or (TBhypo9906_CDS_1666 or TBhypo9906_CDS_1469).
- H+ [extracellular] + Thiamin [extracellular] <=> H+ [cytosol] + Thiamin [cytosol]. Thiamine transport in via proton symport, encoded by TBhypo9906_CDS_1468 or TBhypo9906_CDS_1317 or TBhypo9906_CDS_1349 or TBhypo9906_CDS_1456.
- H2O [cytosol] + ATP [cytosol] + Gly-Met [extracellular] => ADP [cytosol] + Phosphate [cytosol] + H+ [cytosol] + Gly-Met [cytosol]. Dipeptide transport via ABC system (gly-met) (EC 3.6.3.23, 3.A.1.5.-), encoded by TBhypo9906_CDS_1660 or (TBhypo9906_CDS_1666 or TBhypo9906_CDS_1469).
- H+ [extracellular] + Uracil [extracellular] <=> H+ [cytosol] + Uracil [cytosol]. Uracil ion-coupled transport (EC 2.A.40.-.-), encoded by TBhypo9906_CDS_1468 or TBhypo9906_CDS_1317 or TBhypo9906_CDS_1349 or TBhypo9906_CDS_1456.
- H2O [cytosol] + ATP [cytosol] + Gly-Phe [extracellular] => ADP [cytosol] + Phosphate [cytosol] + H+ [cytosol] + Gly-Phe [cytosol]. Gly-Phe ABC transporters (EC 3.A.1.5.-), encoded by TBhypo9906_CDS_1660 or (TBhypo9906_CDS_1666 or TBhypo9906_CDS_1469).
- H2O [cytosol] + ATP [cytosol] + Thiamin [extracellular] => ADP [cytosol] + Phosphate [cytosol] + H+ [cytosol] + Thiamin [cytosol]. Thiamin-ABC transport (EC 7.6.2.p), encoded by unknown genes and TBhypo9906_CDS_983.
- H2O [cytosol] + ATP [cytosol] + Putrescine [extracellular] => ADP [cytosol] + Phosphate [cytosol] + H+ [cytosol] + Putrescine [cytosol]. Putrescine-ABC transport (EC 3.6.3.31), encoded by unknown gene and TBhypo9906_CDS_1008 and unknown gene and TBhypo9906_CDS_927 and TBhypo9906_CDS_926 and unknown gene and TBhypo9906_CDS_1009.
- H2O [cytosol] + ATP [cytosol] + ala-L-Thr-L [extracellular] => ADP [cytosol] + Phosphate [cytosol] + H+ [cytosol] + ala-L-Thr-L [cytosol]. Dipeptide transport via ABC system (ala-thr) (EC 3.A.1.5.-), encoded by TBhypo9906_CDS_1660 or (TBhypo9906_CDS_1666 or TBhypo9906_CDS_1469).
- H2O [cytosol] + ATP [cytosol] + gly-pro-L [extracellular] => ADP [cytosol] + Phosphate [cytosol] + H+ [cytosol] + gly-pro-L [cytosol]. Dipeptide transport via ABC system (gly-pro-L) (EC 3.A.1.5.-), encoded by TBhypo9906_CDS_1660 or (TBhypo9906_CDS_1666 or TBhypo9906_CDS_1469).
- H+ [extracellular] + Allantoin [extracellular] <=> H+ [cytosol] + Allantoin [cytosol]. allantoin transport in via proton symport, encoded by TBhypo9906_CDS_1468 or TBhypo9906_CDS_1317 or TBhypo9906_CDS_1349 or TBhypo9906_CDS_1456.
- 2 H+ [cytosol] + H2 [cytosol] + Ubiquinone-8 [cytosol] => 2 H+ [extracellular] + Ubiquinol-8 [cytosol]. hydrogenase (ubiquinone-8: 2 protons) (EC 1.18.99.1), encoded by TBhypo9906_CDS_1723 and unknown genes and TBhypo9906_CDS_1029 and unknown genes and TBhypo9906_CDS_1030.